One subsystem of SGB_006 (petemeng/metagenomics-best-practices), a genome-scale metabolic model of an organism or community that the file does not name: 44 reactions and 11 genes.

- H2O + NADP + 2,5-Dioxopentanoate ⇌ 2 H+ + NADPH + 2-Oxoglutarate in the cytosol. 2,5-dioxopentanoate:NADP+ 5-oxidoreductase (EC 1.2.1.3), encoded by SGB_006__k141_11288_1 or SGB_006__k141_14579_1 or SGB_006__k141_28413_9 or SGB_006__k141_37182_3 or SGB_006__k141_39141_5 or SGB_006__k141_42288_2 or SGB_006__k141_51712_3.
- NAD + Ethanol ⇌ H+ + NADH + Acetaldehyde in the cytosol. Ethanol:NAD+ oxidoreductase (EC 1.1.1.1), encoded by SGB_006__k141_11288_1 or SGB_006__k141_39141_3 or SGB_006__k141_8422_6.
- H2O + NAD + Acetaldehyde → 2 H+ + NADH + Acetate in the cytosol. Acetaldehyde:NAD+ oxidoreductase (EC 1.2.1.3), encoded by SGB_006__k141_11288_1 or SGB_006__k141_14579_1 or SGB_006__k141_28413_9 or SGB_006__k141_37182_3 or SGB_006__k141_39141_5 or SGB_006__k141_42288_2 or SGB_006__k141_51712_3.
- ATP + CoA + Acetate → PPi + H+ + AMP + Acetyl-CoA in the cytosol. Acetate:CoA ligase (AMP-forming) (EC 6.2.1.1), encoded by SGB_006__k141_45907_3 or SGB_006__k141_55120_1.
- ATP + Acetate → PPi + Acetyl adenylate in the cytosol. ATP:acetate adenylyltransferase (EC 6.2.1.1), encoded by SGB_006__k141_45907_3 or SGB_006__k141_55120_1.
- CoA + Acetyl adenylate → H+ + AMP + Acetyl-CoA in the cytosol. acetyl adenylate:CoA acetyltransferase (EC 6.2.1.1), encoded by SGB_006__k141_45907_3 or SGB_006__k141_55120_1.
- 2 H+ + NADH + beta-Alanine ⇌ H2O + NAD + 3-Aminopropanal in the cytosol. 3-aminopropanal:NAD+ oxidoreductase (EC 1.2.1.3), encoded by SGB_006__k141_11288_1 or SGB_006__k141_14579_1 or SGB_006__k141_28413_9 or SGB_006__k141_37182_3 or SGB_006__k141_39141_5 or SGB_006__k141_42288_2 or SGB_006__k141_51712_3.
- NAD + Glycerol ⇌ H+ + NADH + D-Glyceraldehyde in the cytosol. Glycerol:NAD+ oxidoreductase (EC 1.1.1.1), encoded by SGB_006__k141_11288_1 or SGB_006__k141_39141_3 or SGB_006__k141_8422_6.
- H2O + NAD + D-Glyceraldehyde → 2 H+ + NADH + Glycerate in the cytosol. D-Glyceraldehyde:NAD+ oxidoreductase (EC 1.2.1.3), encoded by SGB_006__k141_11288_1 or SGB_006__k141_14579_1 or SGB_006__k141_28413_9 or SGB_006__k141_37182_3 or SGB_006__k141_39141_5 or SGB_006__k141_42288_2 or SGB_006__k141_51712_3.
- H2O + NADP + 4-Aminobutanal → 2 H+ + NADPH + GABA in the cytosol. 4-Aminobutyraldehyde:NAD+ oxidoreductase (EC 1.2.1.3), encoded by SGB_006__k141_11288_1 or SGB_006__k141_14579_1 or SGB_006__k141_28413_9 or SGB_006__k141_37182_3 or SGB_006__k141_39141_5 or SGB_006__k141_42288_2 or SGB_006__k141_51712_3.
- NAD + Retinol ⇌ H+ + NADH + Retinal in the cytosol. Retinol:NAD+ oxidoreductase (EC 1.1.1.1), encoded by SGB_006__k141_11288_1 or SGB_006__k141_39141_3 or SGB_006__k141_8422_6.
- NADH + Mevaldate → NAD + Mevalonic acid in the cytosol. (R)-Mevalonate:NAD+ oxidoreductase (EC 1.1.1.1), encoded by SGB_006__k141_11288_1 or SGB_006__k141_39141_3 or SGB_006__k141_8422_6.
- H+ + NADH + Propanal ⇌ NAD + Optal in the cytosol. Propane-1,3-diol:NAD+ 1-oxidoreductase (EC 1.1.1.1), encoded by SGB_006__k141_11288_1 or SGB_006__k141_39141_3 or SGB_006__k141_8422_6.
- H2O + NAD + 4-Aminobutanal → 2 H+ + NADH + GABA in the cytosol. 4-aminobutanal:NAD+ 1-oxidoreductase (EC 1.2.1.3), encoded by SGB_006__k141_11288_1 or SGB_006__k141_14579_1 or SGB_006__k141_28413_9 or SGB_006__k141_37182_3 or SGB_006__k141_39141_5 or SGB_006__k141_42288_2 or SGB_006__k141_51712_3.
- NAD + 2-phenylethanol ⇌ H+ + NADH + alpha-Tolualdehyde in the cytosol. Phenylethylalcohol:NAD+ oxidoreductase (EC 1.1.1.1), encoded by SGB_006__k141_11288_1 or SGB_006__k141_39141_3 or SGB_006__k141_8422_6.
- H2O + NAD + Indoleacetaldehyde ⇌ 2 H+ + NADH + Indoleacetate in the cytosol. Indole-3-acetaldehyde:NAD+ oxidoreductase (EC 1.2.1.3), encoded by SGB_006__k141_11288_1 or SGB_006__k141_14579_1 or SGB_006__k141_28413_9 or SGB_006__k141_37182_3 or SGB_006__k141_39141_5 or SGB_006__k141_42288_2 or SGB_006__k141_51712_3.
- H2O + NAD + 2-Propyn-1-al ⇌ 2 H+ + NADH + Propynoate in the cytosol. 2-Propyn-1-al:NAD+ oxidoreductase (EC 1.2.1.3), encoded by SGB_006__k141_11288_1 or SGB_006__k141_14579_1 or SGB_006__k141_28413_9 or SGB_006__k141_37182_3 or SGB_006__k141_39141_5 or SGB_006__k141_42288_2 or SGB_006__k141_51712_3.
- 2 H2O + NAD + Glucurone → 3 H+ + NADH + D-Glucarate in the cytosol. D-Glucuronolactone:NAD+ oxidoreductase (EC 1.2.1.3), encoded by SGB_006__k141_11288_1 or SGB_006__k141_14579_1 or SGB_006__k141_28413_9 or SGB_006__k141_37182_3 or SGB_006__k141_39141_5 or SGB_006__k141_42288_2 or SGB_006__k141_51712_3.
- H2O + NAD + 4-Trimethylammoniobutanal ⇌ 2 H+ + NADH + gamma-butyrobetaine in the cytosol. 4-Trimethylammoniobutanal:NAD+ 1-oxidoreductase (EC 1.2.1.3), encoded by SGB_006__k141_11288_1 or SGB_006__k141_14579_1 or SGB_006__k141_28413_9 or SGB_006__k141_37182_3 or SGB_006__k141_39141_5 or SGB_006__k141_42288_2 or SGB_006__k141_51712_3.
- H2O + NAD + Protocatechuatealdehyde ⇌ 2 H+ + NADH + Homoprotocatechuate in the cytosol. 3,4-Dihydroxyphenylacetaldehyde:NAD+ oxidoreductase (EC 1.2.1.3), encoded by SGB_006__k141_11288_1 or SGB_006__k141_14579_1 or SGB_006__k141_28413_9 or SGB_006__k141_37182_3 or SGB_006__k141_39141_5 or SGB_006__k141_42288_2 or SGB_006__k141_51712_3.
- H2O + NAD + 3-Oxo-2-methylpropanoate ⇌ 2 H+ + NADH + Methylmalonate in the cytosol. (S)-Methylmalonate semialdehyde:NAD+ oxidoreductase (EC 1.2.1.3), encoded by SGB_006__k141_11288_1 or SGB_006__k141_14579_1 or SGB_006__k141_28413_9 or SGB_006__k141_37182_3 or SGB_006__k141_39141_5 or SGB_006__k141_42288_2 or SGB_006__k141_51712_3.
- H2O + NAD + Imidazole acetaldehyde ⇌ 2 H+ + NADH + 4-Imidazoleacetate in the cytosol. Imidazole acetaldehyde:NAD+ oxidoreductase (EC 1.2.1.3), encoded by SGB_006__k141_11288_1 or SGB_006__k141_14579_1 or SGB_006__k141_28413_9 or SGB_006__k141_37182_3 or SGB_006__k141_39141_5 or SGB_006__k141_42288_2 or SGB_006__k141_51712_3.
- NAD + Tyrosol ⇌ H+ + NADH + 4-Hydroxyphenylacetaldehyde in the cytosol. 4-Hydroxyphenylethanol:NAD+ oxidoreductase (EC 1.1.1.1), encoded by SGB_006__k141_11288_1 or SGB_006__k141_39141_3 or SGB_006__k141_8422_6.
- NAD + 5beta-Cholestane-3alpha,7alpha,26-triol ⇌ H+ + NADH + 3alpha,7alpha-Dihydroxy-5beta-cholestan-26-al in the cytosol. rxn03282 (EC 1.1.1.1), encoded by SGB_006__k141_11288_1 or SGB_006__k141_39141_3 or SGB_006__k141_8422_6.
- H2O + NAD + 3alpha,7alpha-Dihydroxy-5beta-cholestan-26-al ⇌ 2 H+ + NADH + 3alpha,7alpha-Dihydroxy-5beta-cholestanate in the cytosol. 3alpha,7alpha-Dihydroxy-5beta-cholestan-26-al:NAD+ oxidoreductase (EC 1.2.1.3), encoded by SGB_006__k141_11288_1 or SGB_006__k141_14579_1 or SGB_006__k141_28413_9 or SGB_006__k141_37182_3 or SGB_006__k141_39141_5 or SGB_006__k141_42288_2 or SGB_006__k141_51712_3.
- NAD + 3,4-Dihydroxyphenylethyleneglycol ⇌ H+ + NADH + 3,4-Dihydroxymandelaldehyde in the cytosol. 3,4-Dihydroxyphenylethyleneglycol:NAD+ oxidoreductase (EC 1.1.1.1), encoded by SGB_006__k141_11288_1 or SGB_006__k141_39141_3 or SGB_006__k141_8422_6.
- H2O + NAD + 3,4-Dihydroxymandelaldehyde ⇌ 2 H+ + NADH + Dihydroxymandelic acid in the cytosol. 3,4-Dihydroxymandelaldehyde:NAD+ oxidoreductase (EC 1.2.1.3), encoded by SGB_006__k141_11288_1 or SGB_006__k141_14579_1 or SGB_006__k141_28413_9 or SGB_006__k141_37182_3 or SGB_006__k141_39141_5 or SGB_006__k141_42288_2 or SGB_006__k141_51712_3.
- H2O + NAD + 3-Methoxy-4-hydroxyphenylglycolaldehyde ⇌ 2 H+ + NADH + Vanillylmandelic acid in the cytosol. 3-Methoxy-4-hydroxyphenylglycolaldehyde:NAD+ oxidoreductase (EC 1.2.1.3), encoded by SGB_006__k141_11288_1 or SGB_006__k141_14579_1 or SGB_006__k141_28413_9 or SGB_006__k141_37182_3 or SGB_006__k141_39141_5 or SGB_006__k141_42288_2 or SGB_006__k141_51712_3.
- H2O + NAD + 5-Hydroxyindoleacetaldehyde ⇌ 2 H+ + NADH + 5-Hydroxyindoleacetate in the cytosol. 5-Hydroxyindoleacetaldehyde:NAD+ oxidoreductase (EC 1.2.1.3), encoded by SGB_006__k141_11288_1 or SGB_006__k141_14579_1 or SGB_006__k141_28413_9 or SGB_006__k141_37182_3 or SGB_006__k141_39141_5 or SGB_006__k141_42288_2 or SGB_006__k141_51712_3.
- H2O + NAD + N4-Acetylaminobutanal ⇌ 2 H+ + NADH + 4-Acetamidobutanoate in the cytosol. N4-Acetylaminobutanal:NAD+ oxidoreductase (EC 1.2.1.3), encoded by SGB_006__k141_11288_1 or SGB_006__k141_14579_1 or SGB_006__k141_28413_9 or SGB_006__k141_37182_3 or SGB_006__k141_39141_5 or SGB_006__k141_42288_2 or SGB_006__k141_51712_3.
- H2O + NAD + 2-Chloroethanal ⇌ 2 H+ + NADH + Chloroacetic acid in the cytosol. Chloroacetaldehyde:NAD+ oxidoreductase (EC 1.2.1.3), encoded by SGB_006__k141_11288_1 or SGB_006__k141_37182_3 or SGB_006__k141_39141_5 or SGB_006__k141_42288_2.
- NAD + Isoamyl alcohol ⇌ H+ + NADH + 3-Methylbutanal in the cytosol. 3-Methylbutanol:NAD(P) oxidoreductase (EC 1.1.1.1), encoded by SGB_006__k141_11288_1 or SGB_006__k141_39141_3 or SGB_006__k141_8422_6.
- H2O + NAD + Perillaldehyde ⇌ 2 H+ + NADH + Perillic acid in the cytosol. Aldehyde:NAD+ oxidoreductase (EC 1.2.1.3), encoded by SGB_006__k141_11288_1 or SGB_006__k141_14579_1 or SGB_006__k141_28413_9 or SGB_006__k141_37182_3 or SGB_006__k141_39141_5 or SGB_006__k141_42288_2 or SGB_006__k141_51712_3.
- NAD + 1-Naphthalenemethanol ⇌ H+ + NADH + 1-Naphthaldehyde in the cytosol. 1-hydroxymethylnaphthalene:NAD+ oxidoreductase (EC 1.1.1.1), encoded by SGB_006__k141_11288_1 or SGB_006__k141_39141_3 or SGB_006__k141_8422_6.
- NAD + (2-Naphthyl)methanol ⇌ H+ + NADH + 2-Naphthaldehyde in the cytosol. (2-naphthyl)methanol:NAD+ oxidoreductase (EC 1.1.1.1), encoded by SGB_006__k141_11288_1 or SGB_006__k141_39141_3 or SGB_006__k141_8422_6.
- H+ + NADH + Chloral hydrate → H2O + NAD + Trichloroethanol in the cytosol. Trichloroethanol:NAD+ oxidoreductase (EC 1.1.1.1), encoded by SGB_006__k141_11288_1 or SGB_006__k141_39141_3 or SGB_006__k141_8422_6.
- H2O + NAD + octanal ⇌ 2 H+ + NADH + octanoate in the cytosol. 1-octanal dehydrogenase (NAD+) (EC 1.2.1.3), encoded by SGB_006__k141_11288_1 or SGB_006__k141_14579_1 or SGB_006__k141_28413_9 or SGB_006__k141_37182_3 or SGB_006__k141_39141_5 or SGB_006__k141_42288_2 or SGB_006__k141_51712_3.
- H2O + NAD + 1-Octanal ⇌ 2 H+ + NADH + octanoate in the cytosol. fatty aldehyde dehydrogenase (EC 1.2.1.3), encoded by SGB_006__k141_11288_1 or SGB_006__k141_14579_1 or SGB_006__k141_28413_9 or SGB_006__k141_37182_3 or SGB_006__k141_39141_5 or SGB_006__k141_42288_2 or SGB_006__k141_51712_3.
- H+ + NADH + Aldophosphamide ⇌ NAD + Alcophosphamide in the cytosol. alcophosphamide:NAD+ oxidoreductase (EC 1.1.1.1), encoded by SGB_006__k141_11288_1 or SGB_006__k141_39141_3 or SGB_006__k141_8422_6.
- NAD + 2-Phenyl-1,3-propanediol monocarbamate ⇌ H+ + NADH + 3-Carbamoyl-2-phenylpropionaldehyde in the cytosol. 2-phenyl-1,3-propanediol monocarbamate:NAD+ oxidoreductase (EC 1.1.1.1), encoded by SGB_006__k141_11288_1 or SGB_006__k141_39141_3 or SGB_006__k141_8422_6.
- NAD + 4-Hydroxy-5-phenyltetrahydro-1,3-oxazin-2-one ⇌ H+ + NADH + 5-Phenyl-1,3-oxazinane-2,4-dione in the cytosol. 4-hydroxy-5-phenyltetrahydro-1,3-oxazin-2-one:NAD+ oxidoreductase (EC 1.1.1.1), encoded by SGB_006__k141_11288_1 or SGB_006__k141_39141_3 or SGB_006__k141_8422_6.
- NAD + trans-3-Chloro-2-propene-1-ol ⇌ H+ + NADH + 3-Chloroallyl aldehyde in the cytosol. trans-3-Chloro-2-propene-1-ol:NAD+ oxidoreductase (EC 1.1.1.1), encoded by SGB_006__k141_11288_1 or SGB_006__k141_39141_3 or SGB_006__k141_8422_6.
- NAD + cis-3-Chloro-2-propene-1-ol ⇌ H+ + NADH + cis-3-Chloroallyl aldehyde in the cytosol. cis-3-Chloro-2-propene-1-ol:NAD+ oxidoreductase (EC 1.1.1.1), encoded by SGB_006__k141_11288_1 or SGB_006__k141_39141_3 or SGB_006__k141_8422_6.
- H2O + NAD + 3-Butyn-1-al ⇌ 2 H+ + NADH + 3-Butynoate in the cytosol. 3-Butyn-1-al:NAD+ oxidoreductase (EC 1.2.1.3), encoded by SGB_006__k141_11288_1 or SGB_006__k141_14579_1 or SGB_006__k141_28413_9 or SGB_006__k141_37182_3 or SGB_006__k141_39141_5 or SGB_006__k141_42288_2 or SGB_006__k141_51712_3.

Subsystem: ethanol degradation II